Path2Models BMID000000142521: Naphthalene degradation
Organism: Corynebacterium glutamicum (strain ATCC 13032 / DSM 20300 / JCM 1318 / LMG 3730 / NCIMB 10025)
10 reactions and 4 genes.
The model assigns no subsystems; reactions are grouped by the KEGG pathway of their KEGG reaction, so a group may be only a fragment of its pathway. Arrows are two-way because the pipeline did not curate directions.

1. salicylate,NADPH:oxygen oxidoreductase (5-hydroxylating) (MNXR17489_i), EC 1.14.13.-
   H2O + NADP(+) + 2,5-dihydroxybenzoate <-> H(+) + salicylate + dioxygen + NADPH  (intracellular)
   Genes: cg0823

2. salicylate,NADH:oxygen oxidoreductase (1-hydroxylating, decarboxylating) (MNXR7212_i), EC 1.14.13.1
   2 H(+) + NADH(2-) + salicylate + dioxygen <-> CO(2) + catechol + H2O + NAD(+)  (intracellular)
   Genes: cg3354

3. salicylate,NADH:oxygen oxidoreductase (1-hydroxylating,decarboxylating) (MNXR60320_i), EC 1.14.13.1
   H(+) + H(+) + NADH(2-) + dioxygen + 3-methylsalicylate <-> 3-methylcatechol + CO(2) + H2O + NAD(+)  (intracellular)
   Genes: cg3354

4. salicylate,NADH:oxygen oxidoreductase (1-hydroxylating,decarboxylating) (MNXR60325_i), EC 1.14.13.1
   H(+) + H(+) + NADH(2-) + dioxygen + 4-Hydroxymethylsalicylate <-> 4-Hydroxymethylcatechol + CO(2) + H2O + NAD(+)  (intracellular)
   Genes: cg3354

5. salicylate,NADH:oxygen oxidoreductase (1-hydroxylating,decarboxylating) (MNXR60327_i), EC 1.14.13.1
   2 H(+) + NADH(2-) + dioxygen + 4-methylsalicylate <-> CO(2) + H2O + NAD(+) + 4-methylcatechol  (intracellular)
   Genes: cg3354

6. R06916 (MNXR16993_i), EC 1.14.13.-
   H2O + (1-naphthyl)methanol + NAD(+) <-> H(+) + NADH(2-) + dioxygen + 1-methylnaphthalene  (intracellular)
   Genes: cg0823

7. 1-hydroxymethylnaphthalene:NAD+ oxidoreductase (MNXR16994_i), EC 1.1.1.1
   H(+) + NADH(2-) + 1-naphthaldehyde <-> (1-naphthyl)methanol + NAD(+)  (intracellular)
   Genes: cg0273 or cg3107

8. R06926 (MNXR17003_i), EC 1.14.13.-
   H2O + (2-naphthyl)methanol + NAD(+) <-> H(+) + NADH(2-) + dioxygen + 2-methylnaphthalene  (intracellular)
   Genes: cg0823

9. (2-naphthyl)methanol:NAD+ oxidoreductase (MNXR12173_i), EC 1.1.1.1, 1.1.1.90
   H(+) + NADH(2-) + 2-naphthaldehyde <-> (2-naphthyl)methanol + NAD(+)  (intracellular)
   Genes: cg0273 or cg3107

10. R07709 (MNXR17488_i), EC 1.14.13.-
   H2O + NAD(+) + 2,5-dihydroxybenzoate <-> H(+) + NADH(2-) + salicylate + dioxygen  (intracellular)
   Genes: cg0823